ME_matrix_GlcAer_WT (opencobra/cobratoolbox): Reactions with no subsystem (part 136 of 494)
Organism: an organism or community that the file does not name
61636 reactions.

- 676 EF-G.GTP + 43 EF-Tu.GTP.ala1-tRNA + 16 EF-Tu.GTP.ala2-tRNA + 32 EF-Tu.GTP.arg1-tRNA + EF-Tu.GTP.argW-tRNA + 29 EF-Tu.GTP.asn1-tRNA + 45 EF-Tu.GTP.asp1-tRNA + 8 EF-Tu.GTP.cysT-tRNA + 24 EF-Tu.GTP.gln1-tRNA + 4 EF-Tu.GTP.gln2-tRNA + 44 EF-Tu.GTP.glu1-tRNA + 45 EF-Tu.GTP.gly1-tRNA + EF-Tu.GTP.glyU-tRNA + 16 EF-Tu.GTP.hisR-tRNA + 36 EF-Tu.GTP.ile1-tRNA + 45 EF-Tu.GTP.leu1-tRNA + 4 EF-Tu.GTP.leu2-tRNA + 7 EF-Tu.GTP.leuU-tRNA + EF-Tu.GTP.leuW-tRNA + 40 EF-Tu.GTP.lys1-tRNA + 20 EF-Tu.GTP.met1-tRNA + 37 EF-Tu.GTP.phe1-tRNA + 27 EF-Tu.GTP.pro1-tRNA + 3 EF-Tu.GTP.pro2-tRNA + EF-Tu.GTP.proL-tRNA + EF-Tu.GTP.proM-tRNA + 7 EF-Tu.GTP.ser1-tRNA + 13 EF-Tu.GTP.ser2-tRNA + 3 EF-Tu.GTP.ser3-tRNA + 3 EF-Tu.GTP.serT-tRNA + 15 EF-Tu.GTP.serV-tRNA + 14 EF-Tu.GTP.thr1-tRNA + 7 EF-Tu.GTP.thr2-tRNA + 6 EF-Tu.GTP.thr3-tRNA + EF-Tu.GTP.thrU-tRNA + 11 EF-Tu.GTP.trpT-tRNA + 24 EF-Tu.GTP.tyr1-tRNA + 25 EF-Tu.GTP.val1-tRNA + 8 EF-Tu.GTP.val2-tRNA + 9 EF-Tu.GTP.val3-tRNA + 3380 mg2 + rib_ini_b2114_1 -> rib_70_elo1_b2114_1_cplx. tl_elo_b2114_1_rib1, no gene assigned.
- 675 H2O + rib_70_elo1_b2114_1_cplx -> 675 EF-G.GDP + 675 EF-Tu.GDP + 43 ala1_tRNA + 16 ala2_tRNA + 32 arg1_tRNA + argW_tRNA + 29 asn1_tRNA + 45 asp1_tRNA + 8 cysT_tRNA + fmet_tRNA + 24 gln1_tRNA + 4 gln2_tRNA + 44 glu1_tRNA + 45 gly1_tRNA + glyU_tRNA + 1350 H+ + 16 hisR_tRNA + 36 ile1_tRNA + 45 leu1_tRNA + 4 leu2_tRNA + 7 leuU_tRNA + leuW_tRNA + 39 lys1_tRNA + 20 met1_tRNA + 3380 mg2 + 37 phe1_tRNA + 1350 Phosphate + 27 pro1_tRNA + 3 pro2_tRNA + proL_tRNA + proM_tRNA + rib_70_elo2_b2114_1_cplx + 7 ser1_tRNA + 13 ser2_tRNA + 3 ser3_tRNA + 3 serT_tRNA + 15 serV_tRNA + 14 thr1_tRNA + 7 thr2_tRNA + 6 thr3_tRNA + thrU_tRNA + 11 trpT_tRNA + 24 tyr1_tRNA + 25 val1_tRNA + 8 val2_tRNA + 9 val3_tRNA. tl_elo_b2114_1_rib2, no gene assigned.
- 26364 EF-G.GTP + 1677 EF-Tu.GTP.ala1-tRNA + 624 EF-Tu.GTP.ala2-tRNA + 1248 EF-Tu.GTP.arg1-tRNA + 39 EF-Tu.GTP.argW-tRNA + 1131 EF-Tu.GTP.asn1-tRNA + 1755 EF-Tu.GTP.asp1-tRNA + 312 EF-Tu.GTP.cysT-tRNA + 936 EF-Tu.GTP.gln1-tRNA + 156 EF-Tu.GTP.gln2-tRNA + 1716 EF-Tu.GTP.glu1-tRNA + 1755 EF-Tu.GTP.gly1-tRNA + 39 EF-Tu.GTP.glyU-tRNA + 624 EF-Tu.GTP.hisR-tRNA + 1404 EF-Tu.GTP.ile1-tRNA + 1755 EF-Tu.GTP.leu1-tRNA + 156 EF-Tu.GTP.leu2-tRNA + 273 EF-Tu.GTP.leuU-tRNA + 39 EF-Tu.GTP.leuW-tRNA + 1560 EF-Tu.GTP.lys1-tRNA + 780 EF-Tu.GTP.met1-tRNA + 1443 EF-Tu.GTP.phe1-tRNA + 1053 EF-Tu.GTP.pro1-tRNA + 117 EF-Tu.GTP.pro2-tRNA + 39 EF-Tu.GTP.proL-tRNA + 39 EF-Tu.GTP.proM-tRNA + 273 EF-Tu.GTP.ser1-tRNA + 507 EF-Tu.GTP.ser2-tRNA + 117 EF-Tu.GTP.ser3-tRNA + 117 EF-Tu.GTP.serT-tRNA + 585 EF-Tu.GTP.serV-tRNA + 546 EF-Tu.GTP.thr1-tRNA + 273 EF-Tu.GTP.thr2-tRNA + 234 EF-Tu.GTP.thr3-tRNA + 39 EF-Tu.GTP.thrU-tRNA + 429 EF-Tu.GTP.trpT-tRNA + 936 EF-Tu.GTP.tyr1-tRNA + 975 EF-Tu.GTP.val1-tRNA + 312 EF-Tu.GTP.val2-tRNA + 351 EF-Tu.GTP.val3-tRNA + 131820 mg2 + rib_ini_b2114_39 -> rib_70_elo1_b2114_39_cplx. tl_elo_b2114_39_rib1, no gene assigned.
- 26325 H2O + rib_70_elo1_b2114_39_cplx -> 26325 EF-G.GDP + 26325 EF-Tu.GDP + 1677 ala1_tRNA + 624 ala2_tRNA + 1248 arg1_tRNA + 39 argW_tRNA + 1131 asn1_tRNA + 1755 asp1_tRNA + 312 cysT_tRNA + 39 fmet_tRNA + 936 gln1_tRNA + 156 gln2_tRNA + 1716 glu1_tRNA + 1755 gly1_tRNA + 39 glyU_tRNA + 52650 H+ + 624 hisR_tRNA + 1404 ile1_tRNA + 1755 leu1_tRNA + 156 leu2_tRNA + 273 leuU_tRNA + 39 leuW_tRNA + 1521 lys1_tRNA + 780 met1_tRNA + 131820 mg2 + 1443 phe1_tRNA + 52650 Phosphate + 1053 pro1_tRNA + 117 pro2_tRNA + 39 proL_tRNA + 39 proM_tRNA + rib_70_elo2_b2114_39_cplx + 273 ser1_tRNA + 507 ser2_tRNA + 117 ser3_tRNA + 117 serT_tRNA + 585 serV_tRNA + 546 thr1_tRNA + 273 thr2_tRNA + 234 thr3_tRNA + 39 thrU_tRNA + 429 trpT_tRNA + 936 tyr1_tRNA + 975 val1_tRNA + 312 val2_tRNA + 351 val3_tRNA. tl_elo_b2114_39_rib2, no gene assigned.
- 3388 EF-G.GTP + 392 EF-Tu.GTP.ala1-tRNA + 140 EF-Tu.GTP.ala2-tRNA + 126 EF-Tu.GTP.arg1-tRNA + 14 EF-Tu.GTP.argW-tRNA + 28 EF-Tu.GTP.asn1-tRNA + 42 EF-Tu.GTP.asp1-tRNA + 112 EF-Tu.GTP.gln1-tRNA + 42 EF-Tu.GTP.gln2-tRNA + 84 EF-Tu.GTP.glu1-tRNA + 154 EF-Tu.GTP.gly1-tRNA + 84 EF-Tu.GTP.glyT-tRNA + 56 EF-Tu.GTP.glyU-tRNA + 28 EF-Tu.GTP.hisR-tRNA + 336 EF-Tu.GTP.ile1-tRNA + 308 EF-Tu.GTP.leu1-tRNA + 56 EF-Tu.GTP.leu2-tRNA + 70 EF-Tu.GTP.leuU-tRNA + 14 EF-Tu.GTP.leuW-tRNA + 14 EF-Tu.GTP.leuZ-tRNA + 56 EF-Tu.GTP.lys1-tRNA + 42 EF-Tu.GTP.met1-tRNA + 182 EF-Tu.GTP.phe1-tRNA + 98 EF-Tu.GTP.pro1-tRNA + 14 EF-Tu.GTP.pro2-tRNA + 56 EF-Tu.GTP.proL-tRNA + 56 EF-Tu.GTP.proM-tRNA + 28 EF-Tu.GTP.ser3-tRNA + 14 EF-Tu.GTP.serT-tRNA + 112 EF-Tu.GTP.serV-tRNA + 14 EF-Tu.GTP.thr1-tRNA + 70 EF-Tu.GTP.thr2-tRNA + 70 EF-Tu.GTP.thr3-tRNA + 28 EF-Tu.GTP.thrU-tRNA + 56 EF-Tu.GTP.trpT-tRNA + 56 EF-Tu.GTP.tyr1-tRNA + 224 EF-Tu.GTP.val1-tRNA + 56 EF-Tu.GTP.val2-tRNA + 56 EF-Tu.GTP.val3-tRNA + 16940 mg2 + rib_ini_b2128_14 -> rib_70_elo1_b2128_14_cplx. tl_elo_b2128_14_rib1, no gene assigned.
- 3374 H2O + rib_70_elo1_b2128_14_cplx -> 3374 EF-G.GDP + 3374 EF-Tu.GDP + 392 ala1_tRNA + 140 ala2_tRNA + 126 arg1_tRNA + 14 argW_tRNA + 28 asn1_tRNA + 42 asp1_tRNA + 14 fmet_tRNA + 112 gln1_tRNA + 42 gln2_tRNA + 84 glu1_tRNA + 154 gly1_tRNA + 84 glyT_tRNA + 56 glyU_tRNA + 6748 H+ + 28 hisR_tRNA + 336 ile1_tRNA + 308 leu1_tRNA + 56 leu2_tRNA + 70 leuU_tRNA + 14 leuW_tRNA + 14 leuZ_tRNA + 42 lys1_tRNA + 42 met1_tRNA + 16940 mg2 + 182 phe1_tRNA + 6748 Phosphate + 98 pro1_tRNA + 14 pro2_tRNA + 56 proL_tRNA + 56 proM_tRNA + rib_70_elo2_b2128_14_cplx + 28 ser3_tRNA + 14 serT_tRNA + 112 serV_tRNA + 14 thr1_tRNA + 70 thr2_tRNA + 70 thr3_tRNA + 28 thrU_tRNA + 56 trpT_tRNA + 56 tyr1_tRNA + 224 val1_tRNA + 56 val2_tRNA + 56 val3_tRNA. tl_elo_b2128_14_rib2, no gene assigned.
- 242 EF-G.GTP + 28 EF-Tu.GTP.ala1-tRNA + 10 EF-Tu.GTP.ala2-tRNA + 9 EF-Tu.GTP.arg1-tRNA + EF-Tu.GTP.argW-tRNA + 2 EF-Tu.GTP.asn1-tRNA + 3 EF-Tu.GTP.asp1-tRNA + 8 EF-Tu.GTP.gln1-tRNA + 3 EF-Tu.GTP.gln2-tRNA + 6 EF-Tu.GTP.glu1-tRNA + 11 EF-Tu.GTP.gly1-tRNA + 6 EF-Tu.GTP.glyT-tRNA + 4 EF-Tu.GTP.glyU-tRNA + 2 EF-Tu.GTP.hisR-tRNA + 24 EF-Tu.GTP.ile1-tRNA + 22 EF-Tu.GTP.leu1-tRNA + 4 EF-Tu.GTP.leu2-tRNA + 5 EF-Tu.GTP.leuU-tRNA + EF-Tu.GTP.leuW-tRNA + EF-Tu.GTP.leuZ-tRNA + 4 EF-Tu.GTP.lys1-tRNA + 3 EF-Tu.GTP.met1-tRNA + 13 EF-Tu.GTP.phe1-tRNA + 7 EF-Tu.GTP.pro1-tRNA + EF-Tu.GTP.pro2-tRNA + 4 EF-Tu.GTP.proL-tRNA + 4 EF-Tu.GTP.proM-tRNA + 2 EF-Tu.GTP.ser3-tRNA + EF-Tu.GTP.serT-tRNA + 8 EF-Tu.GTP.serV-tRNA + EF-Tu.GTP.thr1-tRNA + 5 EF-Tu.GTP.thr2-tRNA + 5 EF-Tu.GTP.thr3-tRNA + 2 EF-Tu.GTP.thrU-tRNA + 4 EF-Tu.GTP.trpT-tRNA + 4 EF-Tu.GTP.tyr1-tRNA + 16 EF-Tu.GTP.val1-tRNA + 4 EF-Tu.GTP.val2-tRNA + 4 EF-Tu.GTP.val3-tRNA + 1210 mg2 + rib_ini_b2128_1 -> rib_70_elo1_b2128_1_cplx. tl_elo_b2128_1_rib1, no gene assigned.
- 241 H2O + rib_70_elo1_b2128_1_cplx -> 241 EF-G.GDP + 241 EF-Tu.GDP + 28 ala1_tRNA + 10 ala2_tRNA + 9 arg1_tRNA + argW_tRNA + 2 asn1_tRNA + 3 asp1_tRNA + fmet_tRNA + 8 gln1_tRNA + 3 gln2_tRNA + 6 glu1_tRNA + 11 gly1_tRNA + 6 glyT_tRNA + 4 glyU_tRNA + 482 H+ + 2 hisR_tRNA + 24 ile1_tRNA + 22 leu1_tRNA + 4 leu2_tRNA + 5 leuU_tRNA + leuW_tRNA + leuZ_tRNA + 3 lys1_tRNA + 3 met1_tRNA + 1210 mg2 + 13 phe1_tRNA + 482 Phosphate + 7 pro1_tRNA + pro2_tRNA + 4 proL_tRNA + 4 proM_tRNA + rib_70_elo2_b2128_1_cplx + 2 ser3_tRNA + serT_tRNA + 8 serV_tRNA + thr1_tRNA + 5 thr2_tRNA + 5 thr3_tRNA + 2 thrU_tRNA + 4 trpT_tRNA + 4 tyr1_tRNA + 16 val1_tRNA + 4 val2_tRNA + 4 val3_tRNA. tl_elo_b2128_1_rib2, no gene assigned.
- 1694 EF-G.GTP + 196 EF-Tu.GTP.ala1-tRNA + 70 EF-Tu.GTP.ala2-tRNA + 63 EF-Tu.GTP.arg1-tRNA + 7 EF-Tu.GTP.argW-tRNA + 14 EF-Tu.GTP.asn1-tRNA + 21 EF-Tu.GTP.asp1-tRNA + 56 EF-Tu.GTP.gln1-tRNA + 21 EF-Tu.GTP.gln2-tRNA + 42 EF-Tu.GTP.glu1-tRNA + 77 EF-Tu.GTP.gly1-tRNA + 42 EF-Tu.GTP.glyT-tRNA + 28 EF-Tu.GTP.glyU-tRNA + 14 EF-Tu.GTP.hisR-tRNA + 168 EF-Tu.GTP.ile1-tRNA + 154 EF-Tu.GTP.leu1-tRNA + 28 EF-Tu.GTP.leu2-tRNA + 35 EF-Tu.GTP.leuU-tRNA + 7 EF-Tu.GTP.leuW-tRNA + 7 EF-Tu.GTP.leuZ-tRNA + 28 EF-Tu.GTP.lys1-tRNA + 21 EF-Tu.GTP.met1-tRNA + 91 EF-Tu.GTP.phe1-tRNA + 49 EF-Tu.GTP.pro1-tRNA + 7 EF-Tu.GTP.pro2-tRNA + 28 EF-Tu.GTP.proL-tRNA + 28 EF-Tu.GTP.proM-tRNA + 14 EF-Tu.GTP.ser3-tRNA + 7 EF-Tu.GTP.serT-tRNA + 56 EF-Tu.GTP.serV-tRNA + 7 EF-Tu.GTP.thr1-tRNA + 35 EF-Tu.GTP.thr2-tRNA + 35 EF-Tu.GTP.thr3-tRNA + 14 EF-Tu.GTP.thrU-tRNA + 28 EF-Tu.GTP.trpT-tRNA + 28 EF-Tu.GTP.tyr1-tRNA + 112 EF-Tu.GTP.val1-tRNA + 28 EF-Tu.GTP.val2-tRNA + 28 EF-Tu.GTP.val3-tRNA + 8470 mg2 + rib_ini_b2128_7 -> rib_70_elo1_b2128_7_cplx. tl_elo_b2128_7_rib1, no gene assigned.
- 1687 H2O + rib_70_elo1_b2128_7_cplx -> 1687 EF-G.GDP + 1687 EF-Tu.GDP + 196 ala1_tRNA + 70 ala2_tRNA + 63 arg1_tRNA + 7 argW_tRNA + 14 asn1_tRNA + 21 asp1_tRNA + 7 fmet_tRNA + 56 gln1_tRNA + 21 gln2_tRNA + 42 glu1_tRNA + 77 gly1_tRNA + 42 glyT_tRNA + 28 glyU_tRNA + 3374 H+ + 14 hisR_tRNA + 168 ile1_tRNA + 154 leu1_tRNA + 28 leu2_tRNA + 35 leuU_tRNA + 7 leuW_tRNA + 7 leuZ_tRNA + 21 lys1_tRNA + 21 met1_tRNA + 8470 mg2 + 91 phe1_tRNA + 3374 Phosphate + 49 pro1_tRNA + 7 pro2_tRNA + 28 proL_tRNA + 28 proM_tRNA + rib_70_elo2_b2128_7_cplx + 14 ser3_tRNA + 7 serT_tRNA + 56 serV_tRNA + 7 thr1_tRNA + 35 thr2_tRNA + 35 thr3_tRNA + 14 thrU_tRNA + 28 trpT_tRNA + 28 tyr1_tRNA + 112 val1_tRNA + 28 val2_tRNA + 28 val3_tRNA. tl_elo_b2128_7_rib2, no gene assigned.
- 5526 EF-G.GTP + 360 EF-Tu.GTP.ala1-tRNA + 72 EF-Tu.GTP.ala2-tRNA + 414 EF-Tu.GTP.arg1-tRNA + 90 EF-Tu.GTP.argX-tRNA + 162 EF-Tu.GTP.asn1-tRNA + 288 EF-Tu.GTP.asp1-tRNA + 36 EF-Tu.GTP.cysT-tRNA + 180 EF-Tu.GTP.gln1-tRNA + 162 EF-Tu.GTP.gln2-tRNA + 414 EF-Tu.GTP.glu1-tRNA + 288 EF-Tu.GTP.gly1-tRNA + 90 EF-Tu.GTP.glyT-tRNA + 54 EF-Tu.GTP.glyU-tRNA + 162 EF-Tu.GTP.hisR-tRNA + 234 EF-Tu.GTP.ile1-tRNA + 450 EF-Tu.GTP.leu1-tRNA + 90 EF-Tu.GTP.leu2-tRNA + 90 EF-Tu.GTP.leuU-tRNA + 72 EF-Tu.GTP.leuW-tRNA + 72 EF-Tu.GTP.leuZ-tRNA + 90 EF-Tu.GTP.lys1-tRNA + 162 EF-Tu.GTP.met1-tRNA + 216 EF-Tu.GTP.phe1-tRNA + 126 EF-Tu.GTP.pro1-tRNA + 36 EF-Tu.GTP.pro2-tRNA + 18 EF-Tu.GTP.proL-tRNA + 18 EF-Tu.GTP.proM-tRNA + 54 EF-Tu.GTP.ser1-tRNA + 54 EF-Tu.GTP.ser2-tRNA + 72 EF-Tu.GTP.ser3-tRNA + 18 EF-Tu.GTP.serT-tRNA + 126 EF-Tu.GTP.serV-tRNA + 72 EF-Tu.GTP.thr1-tRNA + 36 EF-Tu.GTP.thr2-tRNA + 90 EF-Tu.GTP.thr3-tRNA + 18 EF-Tu.GTP.thrU-tRNA + 36 EF-Tu.GTP.trpT-tRNA + 54 EF-Tu.GTP.tyr1-tRNA + 342 EF-Tu.GTP.val1-tRNA + 72 EF-Tu.GTP.val2-tRNA + 36 EF-Tu.GTP.val3-tRNA + 27630 mg2 + rib_ini_b2129_18 -> rib_70_elo1_b2129_18_cplx. tl_elo_b2129_18_rib1, no gene assigned.
- 5508 H2O + rib_70_elo1_b2129_18_cplx -> 5508 EF-G.GDP + 5508 EF-Tu.GDP + 342 ala1_tRNA + 72 ala2_tRNA + 414 arg1_tRNA + 90 argX_tRNA + 162 asn1_tRNA + 288 asp1_tRNA + 36 cysT_tRNA + 18 fmet_tRNA + 180 gln1_tRNA + 162 gln2_tRNA + 414 glu1_tRNA + 288 gly1_tRNA + 90 glyT_tRNA + 54 glyU_tRNA + 11016 H+ + 162 hisR_tRNA + 234 ile1_tRNA + 450 leu1_tRNA + 90 leu2_tRNA + 90 leuU_tRNA + 72 leuW_tRNA + 72 leuZ_tRNA + 90 lys1_tRNA + 162 met1_tRNA + 27630 mg2 + 216 phe1_tRNA + 11016 Phosphate + 126 pro1_tRNA + 36 pro2_tRNA + 18 proL_tRNA + 18 proM_tRNA + rib_70_elo2_b2129_18_cplx + 54 ser1_tRNA + 54 ser2_tRNA + 72 ser3_tRNA + 18 serT_tRNA + 126 serV_tRNA + 72 thr1_tRNA + 36 thr2_tRNA + 90 thr3_tRNA + 18 thrU_tRNA + 36 trpT_tRNA + 54 tyr1_tRNA + 342 val1_tRNA + 72 val2_tRNA + 36 val3_tRNA. tl_elo_b2129_18_rib2, no gene assigned.
- 307 EF-G.GTP + 20 EF-Tu.GTP.ala1-tRNA + 4 EF-Tu.GTP.ala2-tRNA + 23 EF-Tu.GTP.arg1-tRNA + 5 EF-Tu.GTP.argX-tRNA + 9 EF-Tu.GTP.asn1-tRNA + 16 EF-Tu.GTP.asp1-tRNA + 2 EF-Tu.GTP.cysT-tRNA + 10 EF-Tu.GTP.gln1-tRNA + 9 EF-Tu.GTP.gln2-tRNA + 23 EF-Tu.GTP.glu1-tRNA + 16 EF-Tu.GTP.gly1-tRNA + 5 EF-Tu.GTP.glyT-tRNA + 3 EF-Tu.GTP.glyU-tRNA + 9 EF-Tu.GTP.hisR-tRNA + 13 EF-Tu.GTP.ile1-tRNA + 25 EF-Tu.GTP.leu1-tRNA + 5 EF-Tu.GTP.leu2-tRNA + 5 EF-Tu.GTP.leuU-tRNA + 4 EF-Tu.GTP.leuW-tRNA + 4 EF-Tu.GTP.leuZ-tRNA + 5 EF-Tu.GTP.lys1-tRNA + 9 EF-Tu.GTP.met1-tRNA + 12 EF-Tu.GTP.phe1-tRNA + 7 EF-Tu.GTP.pro1-tRNA + 2 EF-Tu.GTP.pro2-tRNA + EF-Tu.GTP.proL-tRNA + EF-Tu.GTP.proM-tRNA + 3 EF-Tu.GTP.ser1-tRNA + 3 EF-Tu.GTP.ser2-tRNA + 4 EF-Tu.GTP.ser3-tRNA + EF-Tu.GTP.serT-tRNA + 7 EF-Tu.GTP.serV-tRNA + 4 EF-Tu.GTP.thr1-tRNA + 2 EF-Tu.GTP.thr2-tRNA + 5 EF-Tu.GTP.thr3-tRNA + EF-Tu.GTP.thrU-tRNA + 2 EF-Tu.GTP.trpT-tRNA + 3 EF-Tu.GTP.tyr1-tRNA + 19 EF-Tu.GTP.val1-tRNA + 4 EF-Tu.GTP.val2-tRNA + 2 EF-Tu.GTP.val3-tRNA + 1535 mg2 + rib_ini_b2129_1 -> rib_70_elo1_b2129_1_cplx. tl_elo_b2129_1_rib1, no gene assigned.
- 306 H2O + rib_70_elo1_b2129_1_cplx -> 306 EF-G.GDP + 306 EF-Tu.GDP + 19 ala1_tRNA + 4 ala2_tRNA + 23 arg1_tRNA + 5 argX_tRNA + 9 asn1_tRNA + 16 asp1_tRNA + 2 cysT_tRNA + fmet_tRNA + 10 gln1_tRNA + 9 gln2_tRNA + 23 glu1_tRNA + 16 gly1_tRNA + 5 glyT_tRNA + 3 glyU_tRNA + 612 H+ + 9 hisR_tRNA + 13 ile1_tRNA + 25 leu1_tRNA + 5 leu2_tRNA + 5 leuU_tRNA + 4 leuW_tRNA + 4 leuZ_tRNA + 5 lys1_tRNA + 9 met1_tRNA + 1535 mg2 + 12 phe1_tRNA + 612 Phosphate + 7 pro1_tRNA + 2 pro2_tRNA + proL_tRNA + proM_tRNA + rib_70_elo2_b2129_1_cplx + 3 ser1_tRNA + 3 ser2_tRNA + 4 ser3_tRNA + serT_tRNA + 7 serV_tRNA + 4 thr1_tRNA + 2 thr2_tRNA + 5 thr3_tRNA + thrU_tRNA + 2 trpT_tRNA + 3 tyr1_tRNA + 19 val1_tRNA + 4 val2_tRNA + 2 val3_tRNA. tl_elo_b2129_1_rib2, no gene assigned.
- 2763 EF-G.GTP + 180 EF-Tu.GTP.ala1-tRNA + 36 EF-Tu.GTP.ala2-tRNA + 207 EF-Tu.GTP.arg1-tRNA + 45 EF-Tu.GTP.argX-tRNA + 81 EF-Tu.GTP.asn1-tRNA + 144 EF-Tu.GTP.asp1-tRNA + 18 EF-Tu.GTP.cysT-tRNA + 90 EF-Tu.GTP.gln1-tRNA + 81 EF-Tu.GTP.gln2-tRNA + 207 EF-Tu.GTP.glu1-tRNA + 144 EF-Tu.GTP.gly1-tRNA + 45 EF-Tu.GTP.glyT-tRNA + 27 EF-Tu.GTP.glyU-tRNA + 81 EF-Tu.GTP.hisR-tRNA + 117 EF-Tu.GTP.ile1-tRNA + 225 EF-Tu.GTP.leu1-tRNA + 45 EF-Tu.GTP.leu2-tRNA + 45 EF-Tu.GTP.leuU-tRNA + 36 EF-Tu.GTP.leuW-tRNA + 36 EF-Tu.GTP.leuZ-tRNA + 45 EF-Tu.GTP.lys1-tRNA + 81 EF-Tu.GTP.met1-tRNA + 108 EF-Tu.GTP.phe1-tRNA + 63 EF-Tu.GTP.pro1-tRNA + 18 EF-Tu.GTP.pro2-tRNA + 9 EF-Tu.GTP.proL-tRNA + 9 EF-Tu.GTP.proM-tRNA + 27 EF-Tu.GTP.ser1-tRNA + 27 EF-Tu.GTP.ser2-tRNA + 36 EF-Tu.GTP.ser3-tRNA + 9 EF-Tu.GTP.serT-tRNA + 63 EF-Tu.GTP.serV-tRNA + 36 EF-Tu.GTP.thr1-tRNA + 18 EF-Tu.GTP.thr2-tRNA + 45 EF-Tu.GTP.thr3-tRNA + 9 EF-Tu.GTP.thrU-tRNA + 18 EF-Tu.GTP.trpT-tRNA + 27 EF-Tu.GTP.tyr1-tRNA + 171 EF-Tu.GTP.val1-tRNA + 36 EF-Tu.GTP.val2-tRNA + 18 EF-Tu.GTP.val3-tRNA + 13815 mg2 + rib_ini_b2129_9 -> rib_70_elo1_b2129_9_cplx. tl_elo_b2129_9_rib1, no gene assigned.
- 2754 H2O + rib_70_elo1_b2129_9_cplx -> 2754 EF-G.GDP + 2754 EF-Tu.GDP + 171 ala1_tRNA + 36 ala2_tRNA + 207 arg1_tRNA + 45 argX_tRNA + 81 asn1_tRNA + 144 asp1_tRNA + 18 cysT_tRNA + 9 fmet_tRNA + 90 gln1_tRNA + 81 gln2_tRNA + 207 glu1_tRNA + 144 gly1_tRNA + 45 glyT_tRNA + 27 glyU_tRNA + 5508 H+ + 81 hisR_tRNA + 117 ile1_tRNA + 225 leu1_tRNA + 45 leu2_tRNA + 45 leuU_tRNA + 36 leuW_tRNA + 36 leuZ_tRNA + 45 lys1_tRNA + 81 met1_tRNA + 13815 mg2 + 108 phe1_tRNA + 5508 Phosphate + 63 pro1_tRNA + 18 pro2_tRNA + 9 proL_tRNA + 9 proM_tRNA + rib_70_elo2_b2129_9_cplx + 27 ser1_tRNA + 27 ser2_tRNA + 36 ser3_tRNA + 9 serT_tRNA + 63 serV_tRNA + 36 thr1_tRNA + 18 thr2_tRNA + 45 thr3_tRNA + 9 thrU_tRNA + 18 trpT_tRNA + 27 tyr1_tRNA + 171 val1_tRNA + 36 val2_tRNA + 18 val3_tRNA. tl_elo_b2129_9_rib2, no gene assigned.
- 4224 EF-G.GTP + 451 EF-Tu.GTP.ala1-tRNA + 121 EF-Tu.GTP.ala2-tRNA + 143 EF-Tu.GTP.arg1-tRNA + 11 EF-Tu.GTP.argU-tRNA + 22 EF-Tu.GTP.argX-tRNA + 88 EF-Tu.GTP.asn1-tRNA + 110 EF-Tu.GTP.asp1-tRNA + 55 EF-Tu.GTP.cysT-tRNA + 99 EF-Tu.GTP.gln1-tRNA + 66 EF-Tu.GTP.gln2-tRNA + 33 EF-Tu.GTP.glu1-tRNA + 231 EF-Tu.GTP.gly1-tRNA + 44 EF-Tu.GTP.glyT-tRNA + 77 EF-Tu.GTP.glyU-tRNA + 55 EF-Tu.GTP.hisR-tRNA + 275 EF-Tu.GTP.ile1-tRNA + 11 EF-Tu.GTP.ile2-tRNA + 473 EF-Tu.GTP.leu1-tRNA + 143 EF-Tu.GTP.leu2-tRNA + 132 EF-Tu.GTP.leuU-tRNA + 22 EF-Tu.GTP.leuW-tRNA + 66 EF-Tu.GTP.leuZ-tRNA + 66 EF-Tu.GTP.lys1-tRNA + 88 EF-Tu.GTP.met1-tRNA + 187 EF-Tu.GTP.phe1-tRNA + 132 EF-Tu.GTP.pro1-tRNA + 44 EF-Tu.GTP.pro2-tRNA + 22 EF-Tu.GTP.proL-tRNA + 33 EF-Tu.GTP.ser1-tRNA + 11 EF-Tu.GTP.ser2-tRNA + 22 EF-Tu.GTP.ser3-tRNA + 11 EF-Tu.GTP.serT-tRNA + 121 EF-Tu.GTP.serV-tRNA + 55 EF-Tu.GTP.thr1-tRNA + 33 EF-Tu.GTP.thr2-tRNA + 88 EF-Tu.GTP.thr3-tRNA + 11 EF-Tu.GTP.thrU-tRNA + 121 EF-Tu.GTP.trpT-tRNA + 66 EF-Tu.GTP.tyr1-tRNA + 286 EF-Tu.GTP.val1-tRNA + 22 EF-Tu.GTP.val2-tRNA + 77 EF-Tu.GTP.val3-tRNA + 21120 mg2 + rib_ini_b2130_11 -> rib_70_elo1_b2130_11_cplx. tl_elo_b2130_11_rib1, no gene assigned.
- 4213 H2O + rib_70_elo1_b2130_11_cplx -> 4213 EF-G.GDP + 4213 EF-Tu.GDP + 451 ala1_tRNA + 121 ala2_tRNA + 143 arg1_tRNA + 11 argU_tRNA + 22 argX_tRNA + 88 asn1_tRNA + 99 asp1_tRNA + 55 cysT_tRNA + 11 fmet_tRNA + 99 gln1_tRNA + 66 gln2_tRNA + 33 glu1_tRNA + 231 gly1_tRNA + 44 glyT_tRNA + 77 glyU_tRNA + 8426 H+ + 55 hisR_tRNA + 275 ile1_tRNA + 11 ile2_tRNA + 473 leu1_tRNA + 143 leu2_tRNA + 132 leuU_tRNA + 22 leuW_tRNA + 66 leuZ_tRNA + 66 lys1_tRNA + 88 met1_tRNA + 21120 mg2 + 187 phe1_tRNA + 8426 Phosphate + 132 pro1_tRNA + 44 pro2_tRNA + 22 proL_tRNA + rib_70_elo2_b2130_11_cplx + 33 ser1_tRNA + 11 ser2_tRNA + 22 ser3_tRNA + 11 serT_tRNA + 121 serV_tRNA + 55 thr1_tRNA + 33 thr2_tRNA + 88 thr3_tRNA + 11 thrU_tRNA + 121 trpT_tRNA + 66 tyr1_tRNA + 286 val1_tRNA + 22 val2_tRNA + 77 val3_tRNA. tl_elo_b2130_11_rib2, no gene assigned.
- 384 EF-G.GTP + 41 EF-Tu.GTP.ala1-tRNA + 11 EF-Tu.GTP.ala2-tRNA + 13 EF-Tu.GTP.arg1-tRNA + EF-Tu.GTP.argU-tRNA + 2 EF-Tu.GTP.argX-tRNA + 8 EF-Tu.GTP.asn1-tRNA + 10 EF-Tu.GTP.asp1-tRNA + 5 EF-Tu.GTP.cysT-tRNA + 9 EF-Tu.GTP.gln1-tRNA + 6 EF-Tu.GTP.gln2-tRNA + 3 EF-Tu.GTP.glu1-tRNA + 21 EF-Tu.GTP.gly1-tRNA + 4 EF-Tu.GTP.glyT-tRNA + 7 EF-Tu.GTP.glyU-tRNA + 5 EF-Tu.GTP.hisR-tRNA + 25 EF-Tu.GTP.ile1-tRNA + EF-Tu.GTP.ile2-tRNA + 43 EF-Tu.GTP.leu1-tRNA + 13 EF-Tu.GTP.leu2-tRNA + 12 EF-Tu.GTP.leuU-tRNA + 2 EF-Tu.GTP.leuW-tRNA + 6 EF-Tu.GTP.leuZ-tRNA + 6 EF-Tu.GTP.lys1-tRNA + 8 EF-Tu.GTP.met1-tRNA + 17 EF-Tu.GTP.phe1-tRNA + 12 EF-Tu.GTP.pro1-tRNA + 4 EF-Tu.GTP.pro2-tRNA + 2 EF-Tu.GTP.proL-tRNA + 3 EF-Tu.GTP.ser1-tRNA + EF-Tu.GTP.ser2-tRNA + 2 EF-Tu.GTP.ser3-tRNA + EF-Tu.GTP.serT-tRNA + 11 EF-Tu.GTP.serV-tRNA + 5 EF-Tu.GTP.thr1-tRNA + 3 EF-Tu.GTP.thr2-tRNA + 8 EF-Tu.GTP.thr3-tRNA + EF-Tu.GTP.thrU-tRNA + 11 EF-Tu.GTP.trpT-tRNA + 6 EF-Tu.GTP.tyr1-tRNA + 26 EF-Tu.GTP.val1-tRNA + 2 EF-Tu.GTP.val2-tRNA + 7 EF-Tu.GTP.val3-tRNA + 1920 mg2 + rib_ini_b2130_1 -> rib_70_elo1_b2130_1_cplx. tl_elo_b2130_1_rib1, no gene assigned.
- 383 H2O + rib_70_elo1_b2130_1_cplx -> 383 EF-G.GDP + 383 EF-Tu.GDP + 41 ala1_tRNA + 11 ala2_tRNA + 13 arg1_tRNA + argU_tRNA + 2 argX_tRNA + 8 asn1_tRNA + 9 asp1_tRNA + 5 cysT_tRNA + fmet_tRNA + 9 gln1_tRNA + 6 gln2_tRNA + 3 glu1_tRNA + 21 gly1_tRNA + 4 glyT_tRNA + 7 glyU_tRNA + 766 H+ + 5 hisR_tRNA + 25 ile1_tRNA + ile2_tRNA + 43 leu1_tRNA + 13 leu2_tRNA + 12 leuU_tRNA + 2 leuW_tRNA + 6 leuZ_tRNA + 6 lys1_tRNA + 8 met1_tRNA + 1920 mg2 + 17 phe1_tRNA + 766 Phosphate + 12 pro1_tRNA + 4 pro2_tRNA + 2 proL_tRNA + rib_70_elo2_b2130_1_cplx + 3 ser1_tRNA + ser2_tRNA + 2 ser3_tRNA + serT_tRNA + 11 serV_tRNA + 5 thr1_tRNA + 3 thr2_tRNA + 8 thr3_tRNA + thrU_tRNA + 11 trpT_tRNA + 6 tyr1_tRNA + 26 val1_tRNA + 2 val2_tRNA + 7 val3_tRNA. tl_elo_b2130_1_rib2, no gene assigned.
- 8448 EF-G.GTP + 902 EF-Tu.GTP.ala1-tRNA + 242 EF-Tu.GTP.ala2-tRNA + 286 EF-Tu.GTP.arg1-tRNA + 22 EF-Tu.GTP.argU-tRNA + 44 EF-Tu.GTP.argX-tRNA + 176 EF-Tu.GTP.asn1-tRNA + 220 EF-Tu.GTP.asp1-tRNA + 110 EF-Tu.GTP.cysT-tRNA + 198 EF-Tu.GTP.gln1-tRNA + 132 EF-Tu.GTP.gln2-tRNA + 66 EF-Tu.GTP.glu1-tRNA + 462 EF-Tu.GTP.gly1-tRNA + 88 EF-Tu.GTP.glyT-tRNA + 154 EF-Tu.GTP.glyU-tRNA + 110 EF-Tu.GTP.hisR-tRNA + 550 EF-Tu.GTP.ile1-tRNA + 22 EF-Tu.GTP.ile2-tRNA + 946 EF-Tu.GTP.leu1-tRNA + 286 EF-Tu.GTP.leu2-tRNA + 264 EF-Tu.GTP.leuU-tRNA + 44 EF-Tu.GTP.leuW-tRNA + 132 EF-Tu.GTP.leuZ-tRNA + 132 EF-Tu.GTP.lys1-tRNA + 176 EF-Tu.GTP.met1-tRNA + 374 EF-Tu.GTP.phe1-tRNA + 264 EF-Tu.GTP.pro1-tRNA + 88 EF-Tu.GTP.pro2-tRNA + 44 EF-Tu.GTP.proL-tRNA + 66 EF-Tu.GTP.ser1-tRNA + 22 EF-Tu.GTP.ser2-tRNA + 44 EF-Tu.GTP.ser3-tRNA + 22 EF-Tu.GTP.serT-tRNA + 242 EF-Tu.GTP.serV-tRNA + 110 EF-Tu.GTP.thr1-tRNA + 66 EF-Tu.GTP.thr2-tRNA + 176 EF-Tu.GTP.thr3-tRNA + 22 EF-Tu.GTP.thrU-tRNA + 242 EF-Tu.GTP.trpT-tRNA + 132 EF-Tu.GTP.tyr1-tRNA + 572 EF-Tu.GTP.val1-tRNA + 44 EF-Tu.GTP.val2-tRNA + 154 EF-Tu.GTP.val3-tRNA + 42240 mg2 + rib_ini_b2130_22 -> rib_70_elo1_b2130_22_cplx. tl_elo_b2130_22_rib1, no gene assigned.
- 8426 H2O + rib_70_elo1_b2130_22_cplx -> 8426 EF-G.GDP + 8426 EF-Tu.GDP + 902 ala1_tRNA + 242 ala2_tRNA + 286 arg1_tRNA + 22 argU_tRNA + 44 argX_tRNA + 176 asn1_tRNA + 198 asp1_tRNA + 110 cysT_tRNA + 22 fmet_tRNA + 198 gln1_tRNA + 132 gln2_tRNA + 66 glu1_tRNA + 462 gly1_tRNA + 88 glyT_tRNA + 154 glyU_tRNA + 16852 H+ + 110 hisR_tRNA + 550 ile1_tRNA + 22 ile2_tRNA + 946 leu1_tRNA + 286 leu2_tRNA + 264 leuU_tRNA + 44 leuW_tRNA + 132 leuZ_tRNA + 132 lys1_tRNA + 176 met1_tRNA + 42240 mg2 + 374 phe1_tRNA + 16852 Phosphate + 264 pro1_tRNA + 88 pro2_tRNA + 44 proL_tRNA + rib_70_elo2_b2130_22_cplx + 66 ser1_tRNA + 22 ser2_tRNA + 44 ser3_tRNA + 22 serT_tRNA + 242 serV_tRNA + 110 thr1_tRNA + 66 thr2_tRNA + 176 thr3_tRNA + 22 thrU_tRNA + 242 trpT_tRNA + 132 tyr1_tRNA + 572 val1_tRNA + 44 val2_tRNA + 154 val3_tRNA. tl_elo_b2130_22_rib2, no gene assigned.
- 5168 EF-G.GTP + 527 EF-Tu.GTP.ala1-tRNA + 204 EF-Tu.GTP.ala2-tRNA + 85 EF-Tu.GTP.arg1-tRNA + 17 EF-Tu.GTP.argW-tRNA + 187 EF-Tu.GTP.asn1-tRNA + 255 EF-Tu.GTP.asp1-tRNA + 170 EF-Tu.GTP.gln1-tRNA + 170 EF-Tu.GTP.gln2-tRNA + 255 EF-Tu.GTP.glu1-tRNA + 323 EF-Tu.GTP.gly1-tRNA + 34 EF-Tu.GTP.glyT-tRNA + 51 EF-Tu.GTP.glyU-tRNA + 34 EF-Tu.GTP.hisR-tRNA + 187 EF-Tu.GTP.ile1-tRNA + 255 EF-Tu.GTP.leu1-tRNA + 85 EF-Tu.GTP.leu2-tRNA + 153 EF-Tu.GTP.leuU-tRNA + 51 EF-Tu.GTP.leuW-tRNA + 68 EF-Tu.GTP.leuZ-tRNA + 374 EF-Tu.GTP.lys1-tRNA + 51 EF-Tu.GTP.met1-tRNA + 136 EF-Tu.GTP.phe1-tRNA + 102 EF-Tu.GTP.pro1-tRNA + 68 EF-Tu.GTP.pro2-tRNA + 51 EF-Tu.GTP.proL-tRNA + 51 EF-Tu.GTP.proM-tRNA + 34 EF-Tu.GTP.ser1-tRNA + 17 EF-Tu.GTP.ser2-tRNA + 68 EF-Tu.GTP.ser3-tRNA + 51 EF-Tu.GTP.serT-tRNA + 102 EF-Tu.GTP.serV-tRNA + 102 EF-Tu.GTP.thr1-tRNA + 85 EF-Tu.GTP.thr2-tRNA + 102 EF-Tu.GTP.thr3-tRNA + 17 EF-Tu.GTP.thrU-tRNA + 102 EF-Tu.GTP.trpT-tRNA + 153 EF-Tu.GTP.tyr1-tRNA + 289 EF-Tu.GTP.val1-tRNA + 51 EF-Tu.GTP.val2-tRNA + 51 EF-Tu.GTP.val3-tRNA + 25840 mg2 + rib_ini_b2131_17 -> rib_70_elo1_b2131_17_cplx. tl_elo_b2131_17_rib1, no gene assigned.
- 5151 H2O + rib_70_elo1_b2131_17_cplx -> 5151 EF-G.GDP + 5151 EF-Tu.GDP + 527 ala1_tRNA + 204 ala2_tRNA + 85 arg1_tRNA + 17 argW_tRNA + 187 asn1_tRNA + 255 asp1_tRNA + 17 fmet_tRNA + 170 gln1_tRNA + 170 gln2_tRNA + 255 glu1_tRNA + 323 gly1_tRNA + 34 glyT_tRNA + 51 glyU_tRNA + 10302 H+ + 34 hisR_tRNA + 187 ile1_tRNA + 255 leu1_tRNA + 85 leu2_tRNA + 153 leuU_tRNA + 51 leuW_tRNA + 68 leuZ_tRNA + 357 lys1_tRNA + 51 met1_tRNA + 25840 mg2 + 136 phe1_tRNA + 10302 Phosphate + 102 pro1_tRNA + 68 pro2_tRNA + 51 proL_tRNA + 51 proM_tRNA + rib_70_elo2_b2131_17_cplx + 34 ser1_tRNA + 17 ser2_tRNA + 68 ser3_tRNA + 51 serT_tRNA + 102 serV_tRNA + 102 thr1_tRNA + 85 thr2_tRNA + 102 thr3_tRNA + 17 thrU_tRNA + 102 trpT_tRNA + 153 tyr1_tRNA + 289 val1_tRNA + 51 val2_tRNA + 51 val3_tRNA. tl_elo_b2131_17_rib2, no gene assigned.
- 304 EF-G.GTP + 31 EF-Tu.GTP.ala1-tRNA + 12 EF-Tu.GTP.ala2-tRNA + 5 EF-Tu.GTP.arg1-tRNA + EF-Tu.GTP.argW-tRNA + 11 EF-Tu.GTP.asn1-tRNA + 15 EF-Tu.GTP.asp1-tRNA + 10 EF-Tu.GTP.gln1-tRNA + 10 EF-Tu.GTP.gln2-tRNA + 15 EF-Tu.GTP.glu1-tRNA + 19 EF-Tu.GTP.gly1-tRNA + 2 EF-Tu.GTP.glyT-tRNA + 3 EF-Tu.GTP.glyU-tRNA + 2 EF-Tu.GTP.hisR-tRNA + 11 EF-Tu.GTP.ile1-tRNA + 15 EF-Tu.GTP.leu1-tRNA + 5 EF-Tu.GTP.leu2-tRNA + 9 EF-Tu.GTP.leuU-tRNA + 3 EF-Tu.GTP.leuW-tRNA + 4 EF-Tu.GTP.leuZ-tRNA + 22 EF-Tu.GTP.lys1-tRNA + 3 EF-Tu.GTP.met1-tRNA + 8 EF-Tu.GTP.phe1-tRNA + 6 EF-Tu.GTP.pro1-tRNA + 4 EF-Tu.GTP.pro2-tRNA + 3 EF-Tu.GTP.proL-tRNA + 3 EF-Tu.GTP.proM-tRNA + 2 EF-Tu.GTP.ser1-tRNA + EF-Tu.GTP.ser2-tRNA + 4 EF-Tu.GTP.ser3-tRNA + 3 EF-Tu.GTP.serT-tRNA + 6 EF-Tu.GTP.serV-tRNA + 6 EF-Tu.GTP.thr1-tRNA + 5 EF-Tu.GTP.thr2-tRNA + 6 EF-Tu.GTP.thr3-tRNA + EF-Tu.GTP.thrU-tRNA + 6 EF-Tu.GTP.trpT-tRNA + 9 EF-Tu.GTP.tyr1-tRNA + 17 EF-Tu.GTP.val1-tRNA + 3 EF-Tu.GTP.val2-tRNA + 3 EF-Tu.GTP.val3-tRNA + 1520 mg2 + rib_ini_b2131_1 -> rib_70_elo1_b2131_1_cplx. tl_elo_b2131_1_rib1, no gene assigned.
- 303 H2O + rib_70_elo1_b2131_1_cplx -> 303 EF-G.GDP + 303 EF-Tu.GDP + 31 ala1_tRNA + 12 ala2_tRNA + 5 arg1_tRNA + argW_tRNA + 11 asn1_tRNA + 15 asp1_tRNA + fmet_tRNA + 10 gln1_tRNA + 10 gln2_tRNA + 15 glu1_tRNA + 19 gly1_tRNA + 2 glyT_tRNA + 3 glyU_tRNA + 606 H+ + 2 hisR_tRNA + 11 ile1_tRNA + 15 leu1_tRNA + 5 leu2_tRNA + 9 leuU_tRNA + 3 leuW_tRNA + 4 leuZ_tRNA + 21 lys1_tRNA + 3 met1_tRNA + 1520 mg2 + 8 phe1_tRNA + 606 Phosphate + 6 pro1_tRNA + 4 pro2_tRNA + 3 proL_tRNA + 3 proM_tRNA + rib_70_elo2_b2131_1_cplx + 2 ser1_tRNA + ser2_tRNA + 4 ser3_tRNA + 3 serT_tRNA + 6 serV_tRNA + 6 thr1_tRNA + 5 thr2_tRNA + 6 thr3_tRNA + thrU_tRNA + 6 trpT_tRNA + 9 tyr1_tRNA + 17 val1_tRNA + 3 val2_tRNA + 3 val3_tRNA. tl_elo_b2131_1_rib2, no gene assigned.
- 2432 EF-G.GTP + 248 EF-Tu.GTP.ala1-tRNA + 96 EF-Tu.GTP.ala2-tRNA + 40 EF-Tu.GTP.arg1-tRNA + 8 EF-Tu.GTP.argW-tRNA + 88 EF-Tu.GTP.asn1-tRNA + 120 EF-Tu.GTP.asp1-tRNA + 80 EF-Tu.GTP.gln1-tRNA + 80 EF-Tu.GTP.gln2-tRNA + 120 EF-Tu.GTP.glu1-tRNA + 152 EF-Tu.GTP.gly1-tRNA + 16 EF-Tu.GTP.glyT-tRNA + 24 EF-Tu.GTP.glyU-tRNA + 16 EF-Tu.GTP.hisR-tRNA + 88 EF-Tu.GTP.ile1-tRNA + 120 EF-Tu.GTP.leu1-tRNA + 40 EF-Tu.GTP.leu2-tRNA + 72 EF-Tu.GTP.leuU-tRNA + 24 EF-Tu.GTP.leuW-tRNA + 32 EF-Tu.GTP.leuZ-tRNA + 176 EF-Tu.GTP.lys1-tRNA + 24 EF-Tu.GTP.met1-tRNA + 64 EF-Tu.GTP.phe1-tRNA + 48 EF-Tu.GTP.pro1-tRNA + 32 EF-Tu.GTP.pro2-tRNA + 24 EF-Tu.GTP.proL-tRNA + 24 EF-Tu.GTP.proM-tRNA + 16 EF-Tu.GTP.ser1-tRNA + 8 EF-Tu.GTP.ser2-tRNA + 32 EF-Tu.GTP.ser3-tRNA + 24 EF-Tu.GTP.serT-tRNA + 48 EF-Tu.GTP.serV-tRNA + 48 EF-Tu.GTP.thr1-tRNA + 40 EF-Tu.GTP.thr2-tRNA + 48 EF-Tu.GTP.thr3-tRNA + 8 EF-Tu.GTP.thrU-tRNA + 48 EF-Tu.GTP.trpT-tRNA + 72 EF-Tu.GTP.tyr1-tRNA + 136 EF-Tu.GTP.val1-tRNA + 24 EF-Tu.GTP.val2-tRNA + 24 EF-Tu.GTP.val3-tRNA + 12160 mg2 + rib_ini_b2131_8 -> rib_70_elo1_b2131_8_cplx. tl_elo_b2131_8_rib1, no gene assigned.
- 2424 H2O + rib_70_elo1_b2131_8_cplx -> 2424 EF-G.GDP + 2424 EF-Tu.GDP + 248 ala1_tRNA + 96 ala2_tRNA + 40 arg1_tRNA + 8 argW_tRNA + 88 asn1_tRNA + 120 asp1_tRNA + 8 fmet_tRNA + 80 gln1_tRNA + 80 gln2_tRNA + 120 glu1_tRNA + 152 gly1_tRNA + 16 glyT_tRNA + 24 glyU_tRNA + 4848 H+ + 16 hisR_tRNA + 88 ile1_tRNA + 120 leu1_tRNA + 40 leu2_tRNA + 72 leuU_tRNA + 24 leuW_tRNA + 32 leuZ_tRNA + 168 lys1_tRNA + 24 met1_tRNA + 12160 mg2 + 64 phe1_tRNA + 4848 Phosphate + 48 pro1_tRNA + 32 pro2_tRNA + 24 proL_tRNA + 24 proM_tRNA + rib_70_elo2_b2131_8_cplx + 16 ser1_tRNA + 8 ser2_tRNA + 32 ser3_tRNA + 24 serT_tRNA + 48 serV_tRNA + 48 thr1_tRNA + 40 thr2_tRNA + 48 thr3_tRNA + 8 thrU_tRNA + 48 trpT_tRNA + 72 tyr1_tRNA + 136 val1_tRNA + 24 val2_tRNA + 24 val3_tRNA. tl_elo_b2131_8_rib2, no gene assigned.
- 764 EF-G.GTP + 54 EF-Tu.GTP.ala1-tRNA + 19 EF-Tu.GTP.ala2-tRNA + 31 EF-Tu.GTP.arg1-tRNA + 2 EF-Tu.GTP.argX-tRNA + 28 EF-Tu.GTP.asn1-tRNA + 54 EF-Tu.GTP.asp1-tRNA + EF-Tu.GTP.cysT-tRNA + 22 EF-Tu.GTP.gln1-tRNA + 6 EF-Tu.GTP.gln2-tRNA + 40 EF-Tu.GTP.glu1-tRNA + 43 EF-Tu.GTP.gly1-tRNA + 4 EF-Tu.GTP.glyT-tRNA + 14 EF-Tu.GTP.glyU-tRNA + 10 EF-Tu.GTP.hisR-tRNA + 29 EF-Tu.GTP.ile1-tRNA + 42 EF-Tu.GTP.leu1-tRNA + 10 EF-Tu.GTP.leu2-tRNA + 7 EF-Tu.GTP.leuU-tRNA + EF-Tu.GTP.leuW-tRNA + 5 EF-Tu.GTP.leuZ-tRNA + 53 EF-Tu.GTP.lys1-tRNA + 26 EF-Tu.GTP.met1-tRNA + 25 EF-Tu.GTP.phe1-tRNA + 27 EF-Tu.GTP.pro1-tRNA + 4 EF-Tu.GTP.pro2-tRNA + EF-Tu.GTP.proL-tRNA + 6 EF-Tu.GTP.proM-tRNA + 13 EF-Tu.GTP.ser1-tRNA + 7 EF-Tu.GTP.ser2-tRNA + 8 EF-Tu.GTP.ser3-tRNA + 2 EF-Tu.GTP.serT-tRNA + 23 EF-Tu.GTP.serV-tRNA + 24 EF-Tu.GTP.thr1-tRNA + 8 EF-Tu.GTP.thr2-tRNA + 12 EF-Tu.GTP.thr3-tRNA + 2 EF-Tu.GTP.thrU-tRNA + 8 EF-Tu.GTP.trpT-tRNA + 26 EF-Tu.GTP.tyr1-tRNA + 42 EF-Tu.GTP.val1-tRNA + 16 EF-Tu.GTP.val2-tRNA + 9 EF-Tu.GTP.val3-tRNA + 3820 mg2 + rib_ini_b2132_1 -> rib_70_elo1_b2132_1_cplx. tl_elo_b2132_1_rib1, no gene assigned.
- 763 H2O + rib_70_elo1_b2132_1_cplx -> 763 EF-G.GDP + 763 EF-Tu.GDP + 54 ala1_tRNA + 19 ala2_tRNA + 31 arg1_tRNA + 2 argX_tRNA + 28 asn1_tRNA + 54 asp1_tRNA + cysT_tRNA + fmet_tRNA + 22 gln1_tRNA + 6 gln2_tRNA + 40 glu1_tRNA + 43 gly1_tRNA + 4 glyT_tRNA + 14 glyU_tRNA + 1526 H+ + 10 hisR_tRNA + 29 ile1_tRNA + 41 leu1_tRNA + 10 leu2_tRNA + 7 leuU_tRNA + leuW_tRNA + 5 leuZ_tRNA + 53 lys1_tRNA + 26 met1_tRNA + 3820 mg2 + 25 phe1_tRNA + 1526 Phosphate + 27 pro1_tRNA + 4 pro2_tRNA + proL_tRNA + 6 proM_tRNA + rib_70_elo2_b2132_1_cplx + 13 ser1_tRNA + 7 ser2_tRNA + 8 ser3_tRNA + 2 serT_tRNA + 23 serV_tRNA + 24 thr1_tRNA + 8 thr2_tRNA + 12 thr3_tRNA + 2 thrU_tRNA + 8 trpT_tRNA + 26 tyr1_tRNA + 42 val1_tRNA + 16 val2_tRNA + 9 val3_tRNA. tl_elo_b2132_1_rib2, no gene assigned.
- 16808 EF-G.GTP + 1188 EF-Tu.GTP.ala1-tRNA + 418 EF-Tu.GTP.ala2-tRNA + 682 EF-Tu.GTP.arg1-tRNA + 44 EF-Tu.GTP.argX-tRNA + 616 EF-Tu.GTP.asn1-tRNA + 1188 EF-Tu.GTP.asp1-tRNA + 22 EF-Tu.GTP.cysT-tRNA + 484 EF-Tu.GTP.gln1-tRNA + 132 EF-Tu.GTP.gln2-tRNA + 880 EF-Tu.GTP.glu1-tRNA + 946 EF-Tu.GTP.gly1-tRNA + 88 EF-Tu.GTP.glyT-tRNA + 308 EF-Tu.GTP.glyU-tRNA + 220 EF-Tu.GTP.hisR-tRNA + 638 EF-Tu.GTP.ile1-tRNA + 924 EF-Tu.GTP.leu1-tRNA + 220 EF-Tu.GTP.leu2-tRNA + 154 EF-Tu.GTP.leuU-tRNA + 22 EF-Tu.GTP.leuW-tRNA + 110 EF-Tu.GTP.leuZ-tRNA + 1166 EF-Tu.GTP.lys1-tRNA + 572 EF-Tu.GTP.met1-tRNA + 550 EF-Tu.GTP.phe1-tRNA + 594 EF-Tu.GTP.pro1-tRNA + 88 EF-Tu.GTP.pro2-tRNA + 22 EF-Tu.GTP.proL-tRNA + 132 EF-Tu.GTP.proM-tRNA + 286 EF-Tu.GTP.ser1-tRNA + 154 EF-Tu.GTP.ser2-tRNA + 176 EF-Tu.GTP.ser3-tRNA + 44 EF-Tu.GTP.serT-tRNA + 506 EF-Tu.GTP.serV-tRNA + 528 EF-Tu.GTP.thr1-tRNA + 176 EF-Tu.GTP.thr2-tRNA + 264 EF-Tu.GTP.thr3-tRNA + 44 EF-Tu.GTP.thrU-tRNA + 176 EF-Tu.GTP.trpT-tRNA + 572 EF-Tu.GTP.tyr1-tRNA + 924 EF-Tu.GTP.val1-tRNA + 352 EF-Tu.GTP.val2-tRNA + 198 EF-Tu.GTP.val3-tRNA + 84040 mg2 + rib_ini_b2132_22 -> rib_70_elo1_b2132_22_cplx. tl_elo_b2132_22_rib1, no gene assigned.
- 16786 H2O + rib_70_elo1_b2132_22_cplx -> 16786 EF-G.GDP + 16786 EF-Tu.GDP + 1188 ala1_tRNA + 418 ala2_tRNA + 682 arg1_tRNA + 44 argX_tRNA + 616 asn1_tRNA + 1188 asp1_tRNA + 22 cysT_tRNA + 22 fmet_tRNA + 484 gln1_tRNA + 132 gln2_tRNA + 880 glu1_tRNA + 946 gly1_tRNA + 88 glyT_tRNA + 308 glyU_tRNA + 33572 H+ + 220 hisR_tRNA + 638 ile1_tRNA + 902 leu1_tRNA + 220 leu2_tRNA + 154 leuU_tRNA + 22 leuW_tRNA + 110 leuZ_tRNA + 1166 lys1_tRNA + 572 met1_tRNA + 84040 mg2 + 550 phe1_tRNA + 33572 Phosphate + 594 pro1_tRNA + 88 pro2_tRNA + 22 proL_tRNA + 132 proM_tRNA + rib_70_elo2_b2132_22_cplx + 286 ser1_tRNA + 154 ser2_tRNA + 176 ser3_tRNA + 44 serT_tRNA + 506 serV_tRNA + 528 thr1_tRNA + 176 thr2_tRNA + 264 thr3_tRNA + 44 thrU_tRNA + 176 trpT_tRNA + 572 tyr1_tRNA + 924 val1_tRNA + 352 val2_tRNA + 198 val3_tRNA. tl_elo_b2132_22_rib2, no gene assigned.
- 34380 EF-G.GTP + 2430 EF-Tu.GTP.ala1-tRNA + 855 EF-Tu.GTP.ala2-tRNA + 1395 EF-Tu.GTP.arg1-tRNA + 90 EF-Tu.GTP.argX-tRNA + 1260 EF-Tu.GTP.asn1-tRNA + 2430 EF-Tu.GTP.asp1-tRNA + 45 EF-Tu.GTP.cysT-tRNA + 990 EF-Tu.GTP.gln1-tRNA + 270 EF-Tu.GTP.gln2-tRNA + 1800 EF-Tu.GTP.glu1-tRNA + 1935 EF-Tu.GTP.gly1-tRNA + 180 EF-Tu.GTP.glyT-tRNA + 630 EF-Tu.GTP.glyU-tRNA + 450 EF-Tu.GTP.hisR-tRNA + 1305 EF-Tu.GTP.ile1-tRNA + 1890 EF-Tu.GTP.leu1-tRNA + 450 EF-Tu.GTP.leu2-tRNA + 315 EF-Tu.GTP.leuU-tRNA + 45 EF-Tu.GTP.leuW-tRNA + 225 EF-Tu.GTP.leuZ-tRNA + 2385 EF-Tu.GTP.lys1-tRNA + 1170 EF-Tu.GTP.met1-tRNA + 1125 EF-Tu.GTP.phe1-tRNA + 1215 EF-Tu.GTP.pro1-tRNA + 180 EF-Tu.GTP.pro2-tRNA + 45 EF-Tu.GTP.proL-tRNA + 270 EF-Tu.GTP.proM-tRNA + 585 EF-Tu.GTP.ser1-tRNA + 315 EF-Tu.GTP.ser2-tRNA + 360 EF-Tu.GTP.ser3-tRNA + 90 EF-Tu.GTP.serT-tRNA + 1035 EF-Tu.GTP.serV-tRNA + 1080 EF-Tu.GTP.thr1-tRNA + 360 EF-Tu.GTP.thr2-tRNA + 540 EF-Tu.GTP.thr3-tRNA + 90 EF-Tu.GTP.thrU-tRNA + 360 EF-Tu.GTP.trpT-tRNA + 1170 EF-Tu.GTP.tyr1-tRNA + 1890 EF-Tu.GTP.val1-tRNA + 720 EF-Tu.GTP.val2-tRNA + 405 EF-Tu.GTP.val3-tRNA + 171900 mg2 + rib_ini_b2132_45 -> rib_70_elo1_b2132_45_cplx. tl_elo_b2132_45_rib1, no gene assigned.
- 34335 H2O + rib_70_elo1_b2132_45_cplx -> 34335 EF-G.GDP + 34335 EF-Tu.GDP + 2430 ala1_tRNA + 855 ala2_tRNA + 1395 arg1_tRNA + 90 argX_tRNA + 1260 asn1_tRNA + 2430 asp1_tRNA + 45 cysT_tRNA + 45 fmet_tRNA + 990 gln1_tRNA + 270 gln2_tRNA + 1800 glu1_tRNA + 1935 gly1_tRNA + 180 glyT_tRNA + 630 glyU_tRNA + 68670 H+ + 450 hisR_tRNA + 1305 ile1_tRNA + 1845 leu1_tRNA + 450 leu2_tRNA + 315 leuU_tRNA + 45 leuW_tRNA + 225 leuZ_tRNA + 2385 lys1_tRNA + 1170 met1_tRNA + 171900 mg2 + 1125 phe1_tRNA + 68670 Phosphate + 1215 pro1_tRNA + 180 pro2_tRNA + 45 proL_tRNA + 270 proM_tRNA + rib_70_elo2_b2132_45_cplx + 585 ser1_tRNA + 315 ser2_tRNA + 360 ser3_tRNA + 90 serT_tRNA + 1035 serV_tRNA + 1080 thr1_tRNA + 360 thr2_tRNA + 540 thr3_tRNA + 90 thrU_tRNA + 360 trpT_tRNA + 1170 tyr1_tRNA + 1890 val1_tRNA + 720 val2_tRNA + 405 val3_tRNA. tl_elo_b2132_45_rib2, no gene assigned.
- 9120 EF-G.GTP + 432 EF-Tu.GTP.ala1-tRNA + 272 EF-Tu.GTP.ala2-tRNA + 448 EF-Tu.GTP.arg1-tRNA + 80 EF-Tu.GTP.argX-tRNA + 352 EF-Tu.GTP.asn1-tRNA + 688 EF-Tu.GTP.asp1-tRNA + 96 EF-Tu.GTP.cysT-tRNA + 272 EF-Tu.GTP.gln1-tRNA + 32 EF-Tu.GTP.gln2-tRNA + 592 EF-Tu.GTP.glu1-tRNA + 560 EF-Tu.GTP.gly1-tRNA + 64 EF-Tu.GTP.glyT-tRNA + 64 EF-Tu.GTP.glyU-tRNA + 384 EF-Tu.GTP.hisR-tRNA + 352 EF-Tu.GTP.ile1-tRNA + 48 EF-Tu.GTP.ile2-tRNA + 512 EF-Tu.GTP.leu1-tRNA + 80 EF-Tu.GTP.leu2-tRNA + 160 EF-Tu.GTP.leuU-tRNA + 48 EF-Tu.GTP.leuW-tRNA + 128 EF-Tu.GTP.leuZ-tRNA + 592 EF-Tu.GTP.lys1-tRNA + 208 EF-Tu.GTP.met1-tRNA + 416 EF-Tu.GTP.phe1-tRNA + 272 EF-Tu.GTP.pro1-tRNA + 48 EF-Tu.GTP.pro2-tRNA + 48 EF-Tu.GTP.proL-tRNA + 16 EF-Tu.GTP.proM-tRNA + 48 EF-Tu.GTP.ser1-tRNA + 80 EF-Tu.GTP.ser2-tRNA + 112 EF-Tu.GTP.ser3-tRNA + 64 EF-Tu.GTP.serT-tRNA + 112 EF-Tu.GTP.serV-tRNA + 240 EF-Tu.GTP.thr1-tRNA + 32 EF-Tu.GTP.thr2-tRNA + 128 EF-Tu.GTP.thr3-tRNA + 48 EF-Tu.GTP.thrU-tRNA + 80 EF-Tu.GTP.trpT-tRNA + 368 EF-Tu.GTP.tyr1-tRNA + 304 EF-Tu.GTP.val1-tRNA + 160 EF-Tu.GTP.val2-tRNA + 80 EF-Tu.GTP.val3-tRNA + 45600 mg2 + rib_ini_b2133_16 -> rib_70_elo1_b2133_16_cplx. tl_elo_b2133_16_rib1, no gene assigned.
- 9104 H2O + rib_70_elo1_b2133_16_cplx -> 9104 EF-G.GDP + 9104 EF-Tu.GDP + 432 ala1_tRNA + 272 ala2_tRNA + 448 arg1_tRNA + 80 argX_tRNA + 352 asn1_tRNA + 688 asp1_tRNA + 96 cysT_tRNA + 16 fmet_tRNA + 272 gln1_tRNA + 32 gln2_tRNA + 576 glu1_tRNA + 560 gly1_tRNA + 64 glyT_tRNA + 64 glyU_tRNA + 18208 H+ + 384 hisR_tRNA + 352 ile1_tRNA + 48 ile2_tRNA + 512 leu1_tRNA + 80 leu2_tRNA + 160 leuU_tRNA + 48 leuW_tRNA + 128 leuZ_tRNA + 592 lys1_tRNA + 208 met1_tRNA + 45600 mg2 + 416 phe1_tRNA + 18208 Phosphate + 272 pro1_tRNA + 48 pro2_tRNA + 48 proL_tRNA + 16 proM_tRNA + rib_70_elo2_b2133_16_cplx + 48 ser1_tRNA + 80 ser2_tRNA + 112 ser3_tRNA + 64 serT_tRNA + 112 serV_tRNA + 240 thr1_tRNA + 32 thr2_tRNA + 128 thr3_tRNA + 48 thrU_tRNA + 80 trpT_tRNA + 368 tyr1_tRNA + 304 val1_tRNA + 160 val2_tRNA + 80 val3_tRNA. tl_elo_b2133_16_rib2, no gene assigned.
- 570 EF-G.GTP + 27 EF-Tu.GTP.ala1-tRNA + 17 EF-Tu.GTP.ala2-tRNA + 28 EF-Tu.GTP.arg1-tRNA + 5 EF-Tu.GTP.argX-tRNA + 22 EF-Tu.GTP.asn1-tRNA + 43 EF-Tu.GTP.asp1-tRNA + 6 EF-Tu.GTP.cysT-tRNA + 17 EF-Tu.GTP.gln1-tRNA + 2 EF-Tu.GTP.gln2-tRNA + 37 EF-Tu.GTP.glu1-tRNA + 35 EF-Tu.GTP.gly1-tRNA + 4 EF-Tu.GTP.glyT-tRNA + 4 EF-Tu.GTP.glyU-tRNA + 24 EF-Tu.GTP.hisR-tRNA + 22 EF-Tu.GTP.ile1-tRNA + 3 EF-Tu.GTP.ile2-tRNA + 32 EF-Tu.GTP.leu1-tRNA + 5 EF-Tu.GTP.leu2-tRNA + 10 EF-Tu.GTP.leuU-tRNA + 3 EF-Tu.GTP.leuW-tRNA + 8 EF-Tu.GTP.leuZ-tRNA + 37 EF-Tu.GTP.lys1-tRNA + 13 EF-Tu.GTP.met1-tRNA + 26 EF-Tu.GTP.phe1-tRNA + 17 EF-Tu.GTP.pro1-tRNA + 3 EF-Tu.GTP.pro2-tRNA + 3 EF-Tu.GTP.proL-tRNA + EF-Tu.GTP.proM-tRNA + 3 EF-Tu.GTP.ser1-tRNA + 5 EF-Tu.GTP.ser2-tRNA + 7 EF-Tu.GTP.ser3-tRNA + 4 EF-Tu.GTP.serT-tRNA + 7 EF-Tu.GTP.serV-tRNA + 15 EF-Tu.GTP.thr1-tRNA + 2 EF-Tu.GTP.thr2-tRNA + 8 EF-Tu.GTP.thr3-tRNA + 3 EF-Tu.GTP.thrU-tRNA + 5 EF-Tu.GTP.trpT-tRNA + 23 EF-Tu.GTP.tyr1-tRNA + 19 EF-Tu.GTP.val1-tRNA + 10 EF-Tu.GTP.val2-tRNA + 5 EF-Tu.GTP.val3-tRNA + 2850 mg2 + rib_ini_b2133_1 -> rib_70_elo1_b2133_1_cplx. tl_elo_b2133_1_rib1, no gene assigned.
- 569 H2O + rib_70_elo1_b2133_1_cplx -> 569 EF-G.GDP + 569 EF-Tu.GDP + 27 ala1_tRNA + 17 ala2_tRNA + 28 arg1_tRNA + 5 argX_tRNA + 22 asn1_tRNA + 43 asp1_tRNA + 6 cysT_tRNA + fmet_tRNA + 17 gln1_tRNA + 2 gln2_tRNA + 36 glu1_tRNA + 35 gly1_tRNA + 4 glyT_tRNA + 4 glyU_tRNA + 1138 H+ + 24 hisR_tRNA + 22 ile1_tRNA + 3 ile2_tRNA + 32 leu1_tRNA + 5 leu2_tRNA + 10 leuU_tRNA + 3 leuW_tRNA + 8 leuZ_tRNA + 37 lys1_tRNA + 13 met1_tRNA + 2850 mg2 + 26 phe1_tRNA + 1138 Phosphate + 17 pro1_tRNA + 3 pro2_tRNA + 3 proL_tRNA + proM_tRNA + rib_70_elo2_b2133_1_cplx + 3 ser1_tRNA + 5 ser2_tRNA + 7 ser3_tRNA + 4 serT_tRNA + 7 serV_tRNA + 15 thr1_tRNA + 2 thr2_tRNA + 8 thr3_tRNA + 3 thrU_tRNA + 5 trpT_tRNA + 23 tyr1_tRNA + 19 val1_tRNA + 10 val2_tRNA + 5 val3_tRNA. tl_elo_b2133_1_rib2, no gene assigned.
- 18810 EF-G.GTP + 891 EF-Tu.GTP.ala1-tRNA + 561 EF-Tu.GTP.ala2-tRNA + 924 EF-Tu.GTP.arg1-tRNA + 165 EF-Tu.GTP.argX-tRNA + 726 EF-Tu.GTP.asn1-tRNA + 1419 EF-Tu.GTP.asp1-tRNA + 198 EF-Tu.GTP.cysT-tRNA + 561 EF-Tu.GTP.gln1-tRNA + 66 EF-Tu.GTP.gln2-tRNA + 1221 EF-Tu.GTP.glu1-tRNA + 1155 EF-Tu.GTP.gly1-tRNA + 132 EF-Tu.GTP.glyT-tRNA + 132 EF-Tu.GTP.glyU-tRNA + 792 EF-Tu.GTP.hisR-tRNA + 726 EF-Tu.GTP.ile1-tRNA + 99 EF-Tu.GTP.ile2-tRNA + 1056 EF-Tu.GTP.leu1-tRNA + 165 EF-Tu.GTP.leu2-tRNA + 330 EF-Tu.GTP.leuU-tRNA + 99 EF-Tu.GTP.leuW-tRNA + 264 EF-Tu.GTP.leuZ-tRNA + 1221 EF-Tu.GTP.lys1-tRNA + 429 EF-Tu.GTP.met1-tRNA + 858 EF-Tu.GTP.phe1-tRNA + 561 EF-Tu.GTP.pro1-tRNA + 99 EF-Tu.GTP.pro2-tRNA + 99 EF-Tu.GTP.proL-tRNA + 33 EF-Tu.GTP.proM-tRNA + 99 EF-Tu.GTP.ser1-tRNA + 165 EF-Tu.GTP.ser2-tRNA + 231 EF-Tu.GTP.ser3-tRNA + 132 EF-Tu.GTP.serT-tRNA + 231 EF-Tu.GTP.serV-tRNA + 495 EF-Tu.GTP.thr1-tRNA + 66 EF-Tu.GTP.thr2-tRNA + 264 EF-Tu.GTP.thr3-tRNA + 99 EF-Tu.GTP.thrU-tRNA + 165 EF-Tu.GTP.trpT-tRNA + 759 EF-Tu.GTP.tyr1-tRNA + 627 EF-Tu.GTP.val1-tRNA + 330 EF-Tu.GTP.val2-tRNA + 165 EF-Tu.GTP.val3-tRNA + 94050 mg2 + rib_ini_b2133_33 -> rib_70_elo1_b2133_33_cplx. tl_elo_b2133_33_rib1, no gene assigned.